One subsystem of AGORA 1.03 Ureaplasma parvum serovar 1 str. ATCC 27813, a genome-scale metabolic model of Ureaplasma parvum serovar 1 str. ATCC 27813: 3 reactions.

1. L,L-diaminopimelate aminotransferase
   LL-2,6-Diaminoheptanedioate + 2-Oxoglutarate ⇌ L-glutamate(1-) + Water + proton + 2,3,4,5-Tetrahydrodipicolinate  (cytosol)

2. diaminopimelate epimerase, EC 5.1.1.7
   LL-2,6-Diaminoheptanedioate ⇌ meso-2,6-Diaminoheptanedioate  (cytosol)

3. L-2-Amino-6-oxopimelate conversion to 2,3,4,5-Tetrahydrodipicolinate (spontaneous)
   L-2-Amino-6-oxopimelate → Water + proton + 2,3,4,5-Tetrahydrodipicolinate  (cytosol)
   Genes: unknown gene

Subsystem: Lysine metabolism